2015_10_06_model (marichards/methanococcus): Lysine Biosynthesis DAP Pathway
Organism: an organism or community that the file does not name
7 reactions and 6 genes.

1. L-Aspartate-4-semialdehyde hydro-lyase (adding pyruvate and, EC 4.2.1.52
   L-Aspartate4-semialdehyde + Pyruvate => H+ + 2 H2O + Dihydrodipicolinate  (cytosol)
   Genes: mmp0576

2. 2,3,4,5-Tetrahydrodipicolinate:NADP+ oxidoreductase, EC 1.3.1.26
   H+ + NADPH + Dihydrodipicolinate => NADP + tetrahydrodipicolinate  (cytosol)
   Genes: mmp0923

3. Acetyl-CoA:L-2,3,4,5-tetrahydrodipicolinate N2-acetyltransferase, EC 2.3.1.89
   Acetyl-CoA + H2O + tetrahydrodipicolinate => CoA + L-2-Acetamido-6-oxopimelate  (cytosol)
   Genes: mmp0350

4. Acetyl-L,L-diaminopimelate aminotransferase, EC 2.6.1.-
   L-Glutamate + L-2-Acetamido-6-oxopimelate => 2-Oxoglutarate + N-acetyl-LL-2,6-diaminopimelate  (cytosol)
   Genes: mmp1072

5. N6-Acetyl-LL-2,6-diaminoheptanedioate amidohydrolase, EC 3.5.1.47
   H2O + N-acetyl-LL-2,6-diaminopimelate => Acetate + LL-2,6-Diaminopimelate  (cytosol)

6. LL-2,6-Diaminoheptanedioate 2-epimerase, EC 5.1.1.7
   LL-2,6-Diaminopimelate <=> meso-2,6-Diaminopimelate  (cytosol)
   Genes: mmp0917

7. meso-2,6-Diaminoheptanedioate carboxy-lyase, EC 4.1.1.20
   H+ + meso-2,6-Diaminopimelate => CO2 + L-Lysine  (cytosol)
   Genes: mmp1200